A KEGG organism pathway
Organism: Gordonia sp. SMJS1 (Prokaryotes > Bacteria > Actinomycetota > Gordonia)
Genes are placed on KEGG's reference pathway by orthology. The organism may not use every step.
Only part of this genome's gene assignments is listed here.

Reaction sequence 1
Step 1: Pyruvate => (S)-2-Acetolactate. (S)-2-Acetolactate + CO2 <=> 2 Pyruvate (R00226, EC 2.2.1.6). Catalysed by acetolactate synthase I/III small subunit: ilvN (QAD21_16225).
Step 2: (S)-2-Acetolactate <=> 3-Hydroxy-3-methyl-2-oxobutanoic acid (R05071, EC 1.1.1.86). Catalysed by ketol-acid reductoisomerase: ilvC (QAD21_16220).
Step 3: 3-Hydroxy-3-methyl-2-oxobutanoic acid => (R)-2,3-Dihydroxy-3-methylbutanoate. (R)-2,3-Dihydroxy-3-methylbutanoate + NADP+ <=> 3-Hydroxy-3-methyl-2-oxobutanoic acid + NADPH + H+ (R04440, EC 1.1.1.86). Catalysed by ketol-acid reductoisomerase: ilvC.
Alternative to steps 2-3: (S)-2-Acetolactate => (R)-2,3-Dihydroxy-3-methylbutanoate. (R)-2,3-Dihydroxy-3-methylbutanoate + NADP+ <=> (S)-2-Acetolactate + NADPH + H+ (R04439, EC 1.1.1.86). Catalysed by ketol-acid reductoisomerase: ilvC.
Step 4: (R)-2,3-Dihydroxy-3-methylbutanoate => 3-Methyl-2-oxobutanoic acid. (R)-2,3-Dihydroxy-3-methylbutanoate <=> 3-Methyl-2-oxobutanoic acid + H2O (R04441, EC 4.2.1.9). Catalysed by dihydroxy-acid dehydratase: ilvD (QAD21_16245), ilvD (QAD21_23300).
Step 5: 3-Methyl-2-oxobutanoic acid <=> L-Valine. L-Valine + 2-Oxoglutarate <=> 3-Methyl-2-oxobutanoic acid + L-Glutamate (R01214, EC 2.6.1.42). Catalysed by branched-chain amino acid aminotransferase: QAD21_15275.
Step 6: New starting compound: 2-Oxobutanoate => (S)-2-Aceto-2-hydroxybutanoate. Pyruvate + 2-Oxobutanoate <=> (S)-2-Aceto-2-hydroxybutanoate + CO2 (R08648, EC 2.2.1.6). Catalysed by acetolactate synthase I/III small subunit: ilvN.
Step 7: (S)-2-Aceto-2-hydroxybutanoate <=> (R)-3-Hydroxy-3-methyl-2-oxopentanoate (R05069, EC 1.1.1.86). Catalysed by ketol-acid reductoisomerase: ilvC.
Step 8: (R)-3-Hydroxy-3-methyl-2-oxopentanoate => (R)-2,3-Dihydroxy-3-methylpentanoate. (R)-2,3-Dihydroxy-3-methylpentanoate + NADP+ <=> (R)-3-Hydroxy-3-methyl-2-oxopentanoate + NADPH + H+ (R05068, EC 1.1.1.86). Catalysed by ketol-acid reductoisomerase: ilvC.
Step 9: (R)-2,3-Dihydroxy-3-methylpentanoate => (S)-3-Methyl-2-oxopentanoic acid. (R)-2,3-Dihydroxy-3-methylpentanoate <=> (S)-3-Methyl-2-oxopentanoic acid + H2O (R05070, EC 4.2.1.9). Catalysed by dihydroxy-acid dehydratase: ilvD.
Step 10: (S)-3-Methyl-2-oxopentanoic acid <=> L-Isoleucine. L-Isoleucine + 2-Oxoglutarate <=> (S)-3-Methyl-2-oxopentanoic acid + L-Glutamate (R02199, EC 2.6.1.42). Catalysed by branched-chain amino acid aminotransferase: QAD21_15275.

Reaction sequence 2
Step 1: Oxaloacetate + Acetyl-CoA => Citrate. Citrate + CoA <=> Acetyl-CoA + H2O + Oxaloacetate (R00351, EC 2.3.3.1). Catalysed by citrate synthase: QAD21_06080, QAD21_06140.
Step 2: Citrate => Isocitrate. Citrate <=> cis-Aconitate + H2O (R01325, EC 4.2.1.3). Catalysed by aconitate hydratase A / 2-methylisocitrate dehydratase: QAD21_11595, acnA (QAD21_23520). Then: Isocitrate <=> cis-Aconitate + H2O (R01900, EC 4.2.1.3). Catalysed by aconitate hydratase A / 2-methylisocitrate dehydratase: QAD21_11595, acnA. Alternatively: Citrate <=> Isocitrate (R01324, EC 4.2.1.3). Catalysed by aconitate hydratase A / 2-methylisocitrate dehydratase: QAD21_11595, acnA.
Step 3: Isocitrate => 2-Oxoglutarate. Isocitrate + NADP+ <=> Oxalosuccinate + NADPH + H+ (R01899, EC 1.1.1.42). Catalysed by isocitrate dehydrogenase: QAD21_19995. Then: Oxalosuccinate <=> 2-Oxoglutarate + CO2 (R00268, EC 1.1.1.42). Catalysed by isocitrate dehydrogenase: QAD21_19995. Alternatively: Isocitrate + NADP+ <=> 2-Oxoglutarate + CO2 + NADPH + H+ (R00267, EC 1.1.1.42). Catalysed by isocitrate dehydrogenase: QAD21_19995.

Reaction sequence 3
Step 1: L-Glutamate => N-Acetyl-L-glutamate. Acetyl-CoA + L-Glutamate <=> CoA + N-Acetyl-L-glutamate (R00259, EC 2.3.1.1). Catalysed by amino-acid N-acetyltransferase: QAD21_10545; glutamate N-acetyltransferase / amino-acid N-acetyltransferase: argJ (QAD21_14200); N-acetylglutamate synthase: QAD21_03000.
Step 2: N-Acetyl-L-glutamate => N-Acetyl-L-glutamate 5-phosphate. ATP + N-Acetyl-L-glutamate <=> ADP + N-Acetyl-L-glutamate 5-phosphate (R02649, EC 2.7.2.8). Catalysed by acetylglutamate kinase: argB (QAD21_14195).
Step 3: N-Acetyl-L-glutamate 5-phosphate => N-Acetyl-L-glutamate 5-semialdehyde. N-Acetyl-L-glutamate 5-semialdehyde + Orthophosphate + NADP+ <=> N-Acetyl-L-glutamate 5-phosphate + NADPH + H+ (R03443, EC 1.2.1.38). Catalysed by N-acetyl-gamma-glutamyl-phosphate reductase: argC (QAD21_14205).
Step 4: N-Acetyl-L-glutamate 5-semialdehyde => N-Acetylornithine. N-Acetylornithine + 2-Oxoglutarate <=> N-Acetyl-L-glutamate 5-semialdehyde + L-Glutamate (R02283, EC 2.6.1.11). Catalysed by acetylornithine/N-succinyldiaminopimelate aminotransferase: QAD21_14190.
Step 5: N-Acetylornithine => L-Ornithine. N-Acetylornithine + H2O <=> Acetate + L-Ornithine (R00669, EC 3.5.1.16). Catalysed by acetylornithine deacetylase: QAD21_19900. Alternatively: N-Acetylornithine + L-Glutamate <=> L-Ornithine + N-Acetyl-L-glutamate (R02282, EC 2.3.1.35). Catalysed by glutamate N-acetyltransferase / amino-acid N-acetyltransferase: argJ.

Reaction sequence 4 (genes listed for only part of it)
Step 1: L-Aspartate => 4-Phospho-L-aspartate. ATP + L-Aspartate <=> ADP + 4-Phospho-L-aspartate (R00480, EC 2.7.2.4). Catalysed by aspartate kinase: QAD21_02200.
Step 2: 4-Phospho-L-aspartate => L-Aspartate 4-semialdehyde. L-Aspartate 4-semialdehyde + Orthophosphate + NADP+ <=> 4-Phospho-L-aspartate + NADPH + H+ (R02291, EC 1.2.1.11). Catalysed by aspartate-semialdehyde dehydrogenase: QAD21_02205.
Step 3: L-Aspartate 4-semialdehyde => L-2,4-Diaminobutanoate. L-Glutamate + L-Aspartate 4-semialdehyde <=> 2-Oxoglutarate + L-2,4-Diaminobutanoate (R06977, EC 2.6.1.76). Catalysed by diaminobutyrate-2-oxoglutarate transaminase: ectB (QAD21_09950).
Step 4: L-2,4-Diaminobutanoate => N(gamma)-Acetyldiaminobutyrate. L-2,4-Diaminobutanoate + Acetyl-CoA <=> N(gamma)-Acetyldiaminobutyrate + CoA (R06978, EC 2.3.1.178). Catalysed by L-2,4-diaminobutyric acid acetyltransferase: ectA (QAD21_09955).
Step 5: N(gamma)-Acetyldiaminobutyrate => Ectoine. Reaction R06979.

Reaction sequence 5 (genes listed for only part of it)
Step 1: 3-Methyl-2-oxobutanoic acid + Acetyl-CoA => alpha-Isopropylmalate. alpha-Isopropylmalate + CoA <=> Acetyl-CoA + 3-Methyl-2-oxobutanoic acid + H2O (R01213, EC 2.3.3.13). Catalysed by 2-isopropylmalate synthase: leuA (QAD21_02165).
Step 2: alpha-Isopropylmalate => (2R,3S)-3-Isopropylmalate. alpha-Isopropylmalate <=> 2-Isopropylmaleate + H2O (R03968, EC 4.2.1.33). Catalysed by 3-isopropylmalate/(R)-2-methylmalate dehydratase large subunit: leuC (QAD21_16155); 3-isopropylmalate/(R)-2-methylmalate dehydratase small subunit: leuD (QAD21_16150). Then: (2R,3S)-3-Isopropylmalate <=> 2-Isopropylmaleate + H2O (R04001, EC 4.2.1.33). Catalysed by 3-isopropylmalate/(R)-2-methylmalate dehydratase large subunit: leuC; 3-isopropylmalate/(R)-2-methylmalate dehydratase small subunit: leuD.
Step 3: (2R,3S)-3-Isopropylmalate => 4-Methyl-2-oxopentanoate. Reaction R04426 then R01652.

Further reactions
(R)-2-Methylmalate => 2-Methylmaleate. (R)-2-Methylmalate <=> 2-Methylmaleate + H2O (R03896, EC 4.2.1.35). Catalysed by 3-isopropylmalate/(R)-2-methylmalate dehydratase large subunit: leuC; 3-isopropylmalate/(R)-2-methylmalate dehydratase small subunit: leuD.
2-Methylmaleate => D-erythro-3-Methylmalate. 2-Methylmaleate + H2O <=> D-erythro-3-Methylmalate (R03898, EC 4.2.1.35). Catalysed by 3-isopropylmalate/(R)-2-methylmalate dehydratase large subunit: leuC; 3-isopropylmalate/(R)-2-methylmalate dehydratase small subunit: leuD.
2-Oxoglutarate <=> L-Glutamate. L-Alanine + 2-Oxoglutarate <=> Pyruvate + L-Glutamate (R00258, EC 2.6.1.2). Catalysed by alanine-synthesizing transaminase: QAD21_21335.
2-Oxoglutarate => Succinyl-CoA. 2-Oxoglutarate + CoA + NAD+ <=> Succinyl-CoA + CO2 + NADH + H+ (R08549, EC 1.2.1.105). Catalysed by dihydrolipoyl dehydrogenase: lpdA (QAD21_03375), lpdA (QAD21_22880); multifunctional 2-oxoglutarate metabolism enzyme: QAD21_09105.
2-Oxoadipate => Glutaryl-CoA. 2-Oxoadipate + CoA + NAD+ <=> Glutaryl-CoA + CO2 + NADH + H+ (R01933, EC 1.2.1.-). Catalysed by dihydrolipoyl dehydrogenase: lpdA.
Pyruvate => Acetyl-CoA. Pyruvate + CoA + NAD+ <=> Acetyl-CoA + CO2 + NADH + H+ (R00209, EC 1.2.1.104). Catalysed by pyruvate dehydrogenase E1 component: aceE (QAD21_15630); dihydrolipoyl dehydrogenase: lpdA; pyruvate dehydrogenase E2 component (dihydrolipoyllysine-residue acetyltransferase): sucB (QAD21_15290).
3-Methyl-2-oxobutanoic acid => 2-Methylpropanoyl-CoA. 3-Methyl-2-oxobutanoic acid + CoA + NAD+ <=> 2-Methylpropanoyl-CoA + CO2 + NADH + H+ (R01210, EC 1.2.1.25). Catalysed by dihydrolipoyl dehydrogenase: lpdA.
2-Oxobutanoate <=> (S)-2-Aminobutanoate. (S)-2-Aminobutanoate + 2-Oxoglutarate <=> 2-Oxobutanoate + L-Glutamate (R10991, EC 2.6.1.42). Catalysed by branched-chain amino acid aminotransferase: QAD21_15275.
(S)-3-Methyl-2-oxopentanoic acid => (S)-2-Methylbutanoyl-CoA. (S)-3-Methyl-2-oxopentanoic acid + CoA + NAD+ <=> (S)-2-Methylbutanoyl-CoA + CO2 + NADH + H+ (R03171, EC 1.2.1.25). Catalysed by dihydrolipoyl dehydrogenase: lpdA.
alpha-Isopropylmalate => (2R,3S)-3-Isopropylmalate. (2R,3S)-3-Isopropylmalate <=> alpha-Isopropylmalate (R10170, EC 4.2.1.33). Catalysed by 3-isopropylmalate/(R)-2-methylmalate dehydratase large subunit: leuC; 3-isopropylmalate/(R)-2-methylmalate dehydratase small subunit: leuD.
4-Methyl-2-oxopentanoate <=> L-Leucine. L-Leucine + 2-Oxoglutarate <=> 4-Methyl-2-oxopentanoate + L-Glutamate (R01090, EC 2.6.1.42). Catalysed by branched-chain amino acid aminotransferase: QAD21_15275.
4-Methyl-2-oxopentanoate => 3-Methylbutanoyl-CoA. 4-Methyl-2-oxopentanoate + CoA + NAD+ <=> 3-Methylbutanoyl-CoA + CO2 + NADH + H+ (R01651, EC 1.2.1.25). Catalysed by dihydrolipoyl dehydrogenase: lpdA.
2-(2'-Methylthio)ethylmalic acid <=> 3-(2'-Methylthio)ethylmalic acid (R08620, EC 4.2.1.170). Catalysed by 3-isopropylmalate/(R)-2-methylmalate dehydratase large subunit: leuC.
Links 2-Oxo-5-methylthiopentanoic acid and Homomethionine. 2-Oxo-5-methylthiopentanoic acid + L-Amino acid <=> Homomethionine + 2-Oxo acid (R08622, EC 2.6.1.-). Catalysed by branched-chain amino acid aminotransferase: QAD21_15275.
2-(3'-Methylthio)propylmalic acid <=> 3-(3'-Methylthio)propylmalic acid (R08624, EC 4.2.1.170). Catalysed by 3-isopropylmalate/(R)-2-methylmalate dehydratase large subunit: leuC.
Links 2-Oxo-6-methylthiohexanoic acid and Dihomomethionine. 2-Oxo-6-methylthiohexanoic acid + L-Amino acid <=> Dihomomethionine + 2-Oxo acid (R08626, EC 2.6.1.-). Catalysed by branched-chain amino acid aminotransferase: QAD21_15275.
2-(4'-Methylthio)butylmalic acid <=> 3-(4'-Methylthio)butylmalic acid (R08628, EC 4.2.1.170). Catalysed by 3-isopropylmalate/(R)-2-methylmalate dehydratase large subunit: leuC.
2-(5'-Methylthio)pentylmalic acid <=> 3-(5'-Methylthio)pentylmalic acid (R08634, EC 4.2.1.170). Catalysed by 3-isopropylmalate/(R)-2-methylmalate dehydratase large subunit: leuC.
2-(6'-Methylthio)hexylmalic acid <=> 3-(6'-Methylthio)hexylmalic acid (R08641, EC 4.2.1.170). Catalysed by 3-isopropylmalate/(R)-2-methylmalate dehydratase large subunit: leuC.
2-(7'-Methylthio)heptylmalic acid <=> 3-(7'-Methylthio)heptylmalic acid (R08645, EC 4.2.1.170). Catalysed by 3-isopropylmalate/(R)-2-methylmalate dehydratase large subunit: leuC.

This pathway is 2-Oxocarboxylic acid metabolism - Gordonia sp. SMJS1.
KEGG pathway gos01210
Class: Pathway map

Modules complete in this genome
Valine/isoleucine biosynthesis, pyruvate => valine / 2-oxobutanoate => isoleucine (M00019)
Ornithine biosynthesis, glutamate => ornithine (M00028)
Ectoine biosynthesis, aspartate => ectoine (M00033)
Citrate cycle, first carbon oxidation, oxaloacetate => 2-oxoglutarate (M00010)
Citrate cycle, second carbon oxidation, 2-oxoglutarate => oxaloacetate (M00011)
Leucine biosynthesis, 2-oxoisovalerate => 2-oxoisocaproate (M00432)
Pyruvate oxidation, pyruvate => acetyl-CoA (M00307)
